AGORA2 Helicobacter pylori Puno135: Glycolysis/gluconeogenesis
Organism: Helicobacter pylori Puno135
21 reactions and 20 genes.
Reactions are grouped by the subsystem they have in other AGORA2 strains.

reaction | equation | compartment | EC | gene rule | PMID
Acetyl Coenzyme A Synthetase | Acetate + ATP + Coenzyme A => Acetyl-CoA + AMP + Diphosphate | cytoplasm | 6.2.1.1 | HPPN135_RS02020 or WP_001175405.1 | -
pyruvate dehydrogenase (dihydrolipoamide) reversible | S-Acetyldihydrolipoamide + Coenzyme A <=> Acetyl-CoA + dihydrolipoamide | cytoplasm | 2.3.1.12 | - | -
pyruvate dehydrogenase (dihydrolipoamide dehydrogenase) | dihydrolipoamide + Nicotinamide adenine dinucleotide => proton + lipoamide + Nicotinamide adenine dinucleotide - reduced | cytoplasm | 1.8.1.4 | - | -
pyruvate dehydrogenase (lipoamide) | proton + lipoamide + Pyruvate => S-Acetyldihydrolipoamide + Carbon dioxide | cytoplasm | 1.2.4.1 | - | -
alcohol dehydrogenase (ethanol) | Ethanol + Nicotinamide adenine dinucleotide <=> Acetaldehyde + proton + Nicotinamide adenine dinucleotide - reduced | cytoplasm | 1.1.1.1, 1.1.1.71 | HPPN135_RS05495 or HPPN135_RS05495 | -
Enolase | D-Glycerate 2-phosphate <=> Water + Phosphoenolpyruvate | cytoplasm | 4.2.1.11 | 1055529.4.153_3.peg | -
Fructose-Bisphosphate Aldolase | D-Fructose 1,6-bisphosphate <=> Dihydroxyacetone phosphate + Glyceraldehyde 3-phosphate | cytoplasm | 4.1.2.13 | 1055529.4.173_5.peg | -
Triose-Phosphate Isomerase | Dihydroxyacetone phosphate <=> Glyceraldehyde 3-phosphate | cytoplasm | 5.3.1.1 | 1055529.4.192_45.peg | -
Glyceraldehyde-3-Phosphate Dehydrogenase | Glyceraldehyde 3-phosphate + Nicotinamide adenine dinucleotide + hydrogenphosphate <=> 3-Phospho-D-glyceroyl phosphate + proton + Nicotinamide adenine dinucleotide - reduced | cytoplasm | 1.2.1.12, 1.2.1.59 | 1055529.4.1370_11.peg or 1055529.4.903_11.peg | -
Diphosphoglyceromutase | 3-Phospho-D-glyceroyl phosphate <=> 2,3-bisphosphonato-D-glycerate(5-) + proton | cytoplasm | 5.4.2.4 | HPPN135_RS06415 | -
Phosphoglycerate Kinase | 3-Phospho-D-glycerate + ATP <=> 3-Phospho-D-glyceroyl phosphate + ADP | cytoplasm | 2.7.2.3 | 1055529.4.1369_30.peg | -
Fructose-Bisphosphatase | D-Fructose 1,6-bisphosphate + Water => D-Fructose 6-phosphate + hydrogenphosphate | cytoplasm | 3.1.3.11 | 1055529.4.1558_8.peg | -
beta-D-Glucose 6-phosphate ketol-isomerase | beta-D-glucose 6-phosphate <=> D-Fructose 6-phosphate | cytoplasm | 5.3.1.9 | HPPN135_RS05830 or WP_000957639.1 | -
Glucose-6-Phosphate Isomerase | D-Glucose 6-phosphate <=> D-Fructose 6-phosphate | cytoplasm | 5.3.1.9 | 1055529.4.1186_27.peg | -
Hexokinase (D-Glucose:ATP) | ATP + D-glucose => ADP + D-Glucose 6-phosphate + proton | cytoplasm | 2.7.1.1, 2.7.1.2 | WP_001126854.1 or HPPN135_RS05490 | -
alpha-D-Glucose 6-phosphate ketol-isomerase | D-Glucose 6-phosphate <=> beta-D-glucose 6-phosphate | cytoplasm | 5.3.1.9 | WP_000957639.1 or HPPN135_RS05830 | -
Phosphoglucomutase | D-Glucose 1-phosphate <=> D-Glucose 6-phosphate | cytoplasm | 5.4.2.2, 5.4.2.5, 5.4.2.8 | HPPN135_RS06415 | -
ATPD-glucose 6-phosphotransferase | ATP + beta D-glucose => ADP + beta-D-glucose 6-phosphate + proton | cytoplasm | 2.7.1.1 | WP_001126854.1 or HPPN135_RS05490 | -
Phosphofructokinase | ATP + D-Tagatose 6-phosphate => ADP + proton + D-Tagatose 1,6-biphosphate | cytoplasm | 2.7.1.11 | WP_000542975.1 | -
Phosphoglycerate Mutase | D-Glycerate 2-phosphate <=> 3-Phospho-D-glycerate | cytoplasm | 5.4.2.1, 5.4.2.11, 5.4.2.12 | 1055529.4.960_34.peg | -
phosphoenolpyruvate synthase | ATP + Water + Pyruvate => AMP + 2 proton + Phosphoenolpyruvate + hydrogenphosphate | cytoplasm | 2.7.9.2 | HPPN135_RS00600 or WP_001269090.1 | -